Pathway: Other glycan degradation - Bacillus velezensis CAU B946
KEGG pathway baq00511
Organism: Bacillus velezensis CAU B946 (Prokaryotes > Bacteria > Bacilli > Bacillus)
Genes are placed on KEGG's reference pathway by orthology. The organism may not use every step.
Class: Metabolism > Glycan biosynthesis and metabolism

[Genes]
- lytD (BACAU_3320): mannosyl-glycoproteinendo-beta-N-acetylglucosaminidase [K23989; EC 3.2.1.96]
- gba (BACAU_1936): glucosylceramidase [K01201; EC 3.2.1.45]
